One subsystem of Core_model_1_0_0_alpha (Subasree514/Flux_Simulations), a genome-scale metabolic model of an organism or community that the file does not name: 5 reactions.

- 2-KETOGLUTARATE + L-ORNITHINE ⇌ L GLUTAMATE GAMMA SEMIALDEHYDE + L-Glutamate in the mitochondrion. ORNITHINE-GLU-AMINOTRANSFORASE-RXN:Ornithine--oxo-acid aminotransferase (EC 2.6.1.13), no gene assigned.
- L GLUTAMATE GAMMA SEMIALDEHYDE ⇌ H+ + L-DELTA-PYRROLINE_5-CARBOXYLATE + H2O in the mitochondrion. SPONTPRO-RXN:NIL, no gene assigned.
- L-GLUTAMATE-GAMMA-SEMIALDEHYDE_c ⇌ L-DELTA1-PYRROLINE-5-CARBOXYLATE_c + H2O in the cytoplasm. SPONTPRO-RXN:NIL, no gene assigned.
- H+ + NADPH + L-DELTA1-PYRROLINE-5-CARBOXYLATE_c → NADP + L-Proline in the cytoplasm. PYRROLINECARBREDUCT-RXN:Pyrroline-5-carboxylate reductase (EC 1.5.1.2), no gene assigned.
- H+ + NADH + L-DELTA1-PYRROLINE-5-CARBOXYLATE_c → NAD + L-Proline in the cytoplasm. PYRROLINECARBREDUCT-RXN:Pyrroline-5-carboxylate reductase (EC 1.5.1.2), no gene assigned.

Subsystem: L-proline biosynthesis III (from L-ornithine)